Exchange and demand reactions in an organism or community that the file does not name
Subsystem of Escherichia_27 (cgj-tang/MAMBO_MCMC_run), a genome-scale metabolic model of an organism or community that the file does not name. It holds 170 reactions.

Boundary reactions, extracellular_0, both ways: H+; L-Aspartate; D-Glucarate; met-L-ala-L; L-Valine; Ala-Leu; Thyminose; Mg; Gly-Cys; L-methionine R-oxide; Choline; fe3; Citrate; Na+; L-Glutamate; L-Lysine; Cadaverine; L-Rhamnose; Vitamin B12; Inosine; methanesulfonate; Phosphate; Arsenite; BET; Gly-Tyr; Sulfate; Fumarate; Spermidine; Dulcose; Butyrate; Sulfoacetate; Guanosine; L-Proline; L-Arabinose; D-Serine; Glycerol-3-phosphate; L-Histidine; K+; Cys-Gly; D-glucose-6-phosphate; ala-L-glu-L; L-Methionine; XAN; D-Glucose; gly-asp-L; D-Fructose; L-Fucose 1-phosphate; hexanesulfonate; L-Malate; gamma-butyrobetaine; Carnitine; Deoxyinosine; Salicin; Thymidine; H2S2O3; L-Phenylalanine; Glycine; Cytidine; Deoxyadenosine; D-Galactonate; Ala-His; Acetoacetate; Nicotinamide ribonucleotide; Gly-Leu; D-Ribose; Putrescine; Ornithine; Aminoethanol; ala-L-asp-L; H2O; GLCN; Maltohexaose; D-Mannitol; Glycerol; (CH3)3N; (CH3)3NO; Xylose; Taurine; Sorbitol; Ala-Gln; L-Isoleucine; L-Alanine; NH3; ocdca; L-Glutamine; L-Leucine; HYXN; Galactose; L-Serine; Succinate; Glycolate; Fe(III)dicitrate; PAN; Fe2+; Phenylpropanoate; Deoxyguanosine; Isethionate; 2-Oxoglutarate; Cl-; gly-glu-L; Mn2+; Formate; GLUM; Glucuronate; Zn2+; Uridine; Melibiose; PPi; Arsenate; ethanesulfonate; Gly-Gln; gly-asn-L; L-Threonine; Cd2+; Amylotriose; Ca2+; Cytosine; D-mannose-6-phosphate; 2-keto-3-deoxygluconate; L-Methionine S-oxide; L-Cysteate; Hg2+; L-Arginine; Ferrichrome; butanesulfonate; D-Mucic acid; D-Galacturonate; L-Lactate; Palmitate; L-alanylglycine; MOPS; N-Acetyl-D-glucosamine; Deoxyuridine; Cbl; Thiamin; L-Tryptophan; Cyanate; Nitrate; Gly-Met; Uracil; LACT; Cu2+; Pb; Adenosine; Co2+; TRHL; D-Mannose; Sucrose; D-Alanine; Maltose.

Boundary reactions, extracellular_0, both ways: Gly-Phe; Urea; Vitamin B12r; ala-L-Thr-L; Myristic acid; GABA; D-Methionine; gly-pro-L; Allantoin; Ursin; Nitrite; L-Tyrosine; Deoxycytidine; CO2; O2; Menaquinone 7; Riboflavin.

Boundary reactions, cytosol_0, both ways: 4-5-dihydroxy-2-3-pentanedione; glycogen(n-1); Biomass.